Butanoate metabolism in an organism or community that the file does not name
Subsystem of B_fragilis_HM_710 (behzadk/ParaGEM), a genome-scale metabolic model of an organism or community that the file does not name. It holds 3 reactions and 3 genes.
The model file names no subsystems; reactions are grouped by the subsystem or pathway that their identifiers have in BiGG, VMH, KEGG or MetaCyc, so a group may be only a fragment of its pathway.

1. Butyrate kinase, EC 2.7.2.7
   ATP + Butyrate (n-C4:0) → ADP + Butanoyl phosphate  (cytosol)
   Genes: EIY89649_1

2. Phosphate butyryltransferase, EC 2.3.1.19
   Butanoyl-CoA + Phosphate ⇌ CoA + Butanoyl phosphate  (cytosol)
   Genes: EIY89648_1

3. HCO3 equilibration reaction, EC 4.2.1.1
   CO2 + H2O ⇌ H+ + Bicarbonate  (cytosol)
   Genes: EIY91097_1 (can also be spontaneous)